Gut microbiome atlas model msp_0208: Lysine biosynthesis
Organism: [Ruminococcus] sp. Marseille-P328 & Blautia sp. 2789STDY5608844 & sp. 2789STDY5608844 (metagenomic species pangenome msp_0208)
16 reactions.
The model file names no subsystems; reactions are grouped by the subsystem or pathway that their identifiers have in BiGG, VMH, KEGG or MetaCyc, so a group may be only a fragment of its pathway.

- H2O + Acetyl-CoA + 2-Oxoglutarate => CoA + H+ + Homocitrate in the cytosol. 2-Hydroxybutane-1,2,4-tricarboxylate 2-oxoglutarate-lyase (EC 2.3.3.14, 4.1.3.21), no gene assigned.
- 2-Oxoglutarate + L-2-Aminoadipate <=> L-Glutamate + 2-Oxoadipate in the cytosol. L-2-Aminoadipate:2-oxoglutarate aminotransferase (EC 2.6.1.39), no gene assigned.
- 2-Oxoglutarate + N-acetyl-LL-2,6-diaminopimelate <=> L-Glutamate + L-2-Acetamido-6-oxopimelate in the cytosol. Acetyl-L,L-diaminopimelate aminotransferase (EC 2.6.1.-), no gene assigned.
- 2-Oxoglutarate + N-Succinyl-L-2,6-diaminopimelate <=> L-Glutamate + N-Succinyl-L-2-amino-6-oxopimelate in the cytosol. N-Succinyl-L-2,6-diaminoheptanedioate:2-ocoglytarate (EC 2.6.1.17), no gene assigned.
- H2O + Acetyl-CoA + tetrahydrodipicolinate <=> CoA + L-2-Acetamido-6-oxopimelate in the cytosol. Acetyl-CoA:L-2,3,4,5-tetrahydrodipicolinate N2-acetyltransferase (EC 2.3.1.89), no gene assigned.
- H2O + N-acetyl-LL-2,6-diaminopimelate => Acetate + LL-2,6-Diaminopimelate in the cytosol. N6-Acetyl-LL-2,6-diaminoheptanedioate amidohydrolase (EC 3.5.1.47), no gene assigned.
- H2O + N-Succinyl-L-2,6-diaminopimelate <=> Succinate + LL-2,6-Diaminopimelate in the cytosol. N-Succinyl-LL-2,6-diaminoheptanedioate amidohydrolase (EC 3.5.1.18), no gene assigned.
- LL-2,6-Diaminopimelate <=> meso-2,6-Diaminopimelate in the cytosol. LL-2,6-Diaminoheptanedioate 2-epimerase (EC 5.1.1.7), no gene assigned.
- H+ + meso-2,6-Diaminopimelate => CO2 + L-Lysine in the cytosol. meso-2,6-Diaminoheptanedioate carboxy-lyase (EC 4.1.1.20), no gene assigned.
- NADH + 2-Oxoglutarate + L-Lysine + H+ => H2O + NAD + Saccharopine in the cytosol. N6-(L-1,3-Dicarboxypropyl)-L-lysine:NAD+ oxidoreductase (EC 1.5.1.7), no gene assigned.
- H2O + NADP + meso-2,6-Diaminopimelate <=> NADPH + NH3 + H+ + L-2-Amino-6-oxopimelate in the cytosol. meso-2,6-diaminoheptanedioate:NADP+ oxidoreductase (deaminating) (EC 1.4.1.16), no gene assigned.
- ATP + meso-2,6-Diaminopimelate + UDP-N-acetylmuramoyl-L-alanyl-D-glutamate => ADP + Phosphate + H+ + UDP-N-acetylmuramoyl-L-alanyl-D-gamma-glutamyl-meso-2-6-diaminopimelate in the cytosol. UDP-N-acetylmuramoyl-L-alanyl-D-glutamate:meso-2,6- (EC 6.3.2.13), no gene assigned.
- ATP + Ala-Ala + UDP-N-acetylmuramoyl-L-alanyl-D-gamma-glutamyl-meso-2-6-diaminopimelate => ADP + Phosphate + H+ + UDP-N-acetylmuramoyl-L-alanyl-D-glutamyl-6-carboxy-L-lysyl-D-alanyl- D-alanine in the cytosol. UDP-N-acetylmuramoyl-L-alanyl-D-glutamyl-meso-2,6- (EC 6.3.2.10, 6.3.2.15), no gene assigned.
- 2-Oxoglutarate + LL-2,6-Diaminopimelate => H2O + L-Glutamate + H+ + tetrahydrodipicolinate in the cytosol. LL-2,6-diaminoheptanedioate:2-oxoglutarate aminotransferase (EC 2.6.1.83), no gene assigned.
- NAD + tetrahydrodipicolinate <=> NADH + H+ + Dihydrodipicolinate in the cytosol. 2,3,4,5-Tetrahydrodipicolinate:NAD+ oxidoreductase (EC 1.3.1.26), no gene assigned.
- NADP + tetrahydrodipicolinate <=> NADPH + H+ + Dihydrodipicolinate in the cytosol. 2,3,4,5-Tetrahydrodipicolinate:NADP+ oxidoreductase (EC 1.3.1.26), no gene assigned.